Metabolic pathways - Oxynema aestuarii (part 6 of 6)
KEGG pathway oxy01100
Organism: Oxynema aestuarii (Prokaryotes > Bacteria > Cyanobacteriota > Oxynema)
Derived from the reference map by orthology, which does not show that the pathway is active here.

Further reactions
* D-Tagatose 6-phosphate <=> D-Tagatose 1,6-bisphosphate. ITP + D-Tagatose 6-phosphate <=> IDP + D-Tagatose 1,6-bisphosphate (R03239, EC 2.7.1.11). Catalysed by 6-phosphofructokinase 1: HCG48_15665.
* myo-Inositol 4-phosphate <=> myo-Inositol. myo-Inositol 4-phosphate + H2O <=> myo-Inositol + Orthophosphate (R01186, EC 3.1.3.25). Catalysed by myo-inositol-1(or 4)-monophosphatase: HCG48_10640, HCG48_23020.
* Glycerone <=> Glycerone phosphate. Phosphoenolpyruvate + Glycerone <=> Pyruvate + Glycerone phosphate (R01012, EC 2.7.1.121). Catalysed by phosphoenolpyruvate---glycerone phosphotransferase subunit DhaK: dhaK (HCG48_23280); phosphoenolpyruvate---glycerone phosphotransferase subunit DhaL: dhaL (HCG48_23285).
* Agmatine <=> N-Carbamoylputrescine. Agmatine + H2O <=> N-Carbamoylputrescine + Ammonia (R01416, EC 3.5.3.12). Catalysed by agmatine deiminase: HCG48_22030.
* N-Carbamoylputrescine <=> Putrescine. N-Carbamoylputrescine + H2O <=> Putrescine + CO2 + Ammonia (R01152, EC 3.5.1.53). Catalysed by N-carbamoylputrescine amidase: aguB (HCG48_22025).
* 4-Aminobutyraldehyde <=> 4-Aminobutanoate. 4-Aminobutyraldehyde + NADP+ + H2O <=> 4-Aminobutanoate + NADPH + H+ (R01986, EC 1.2.1.3). Catalysed by aldehyde dehydrogenase (NAD+): HCG48_01405.
* 4-Aminobutyraldehyde <=> 4-Aminobutanoate. 4-Aminobutyraldehyde + NAD+ + H2O <=> 4-Aminobutanoate + NADH + H+ (R02549, EC 1.2.1.3). Catalysed by aldehyde dehydrogenase (NAD+): HCG48_01405.
* 3,4-Dihydroxymandelaldehyde <=> 3,4-Dihydroxyphenylethyleneglycol. 3,4-Dihydroxyphenylethyleneglycol + NAD+ <=> 3,4-Dihydroxymandelaldehyde + NADH + H+ (R04880, EC 1.1.1.1). Catalysed by S-(hydroxymethyl)glutathione dehydrogenase / alcohol dehydrogenase: HCG48_14450; acetaldehyde dehydrogenase / alcohol dehydrogenase: adhE.
* Creatinine <=> Creatine. Creatinine + H2O <=> Creatine (R01884, EC 3.5.2.10). Catalysed by creatinine amidohydrolase: HCG48_02295, HCG48_05205.
* Creatinine <=> N-Methylhydantoin. Creatinine + H2O <=> N-Methylhydantoin + Ammonia (R02922, EC 3.5.4.21). Catalysed by cytosine/creatinine deaminase: codA.
* L-Glutamate 5-semialdehyde <=> L-Glutamate. L-Glutamate 5-semialdehyde + NAD+ + H2O <=> L-Glutamate + NADH + H+ (R00245, EC 1.2.1.88). Catalysed by RHH-type transcriptional regulator, proline utilization regulon repressor / proline dehydrogenase / delta 1-pyrroline-5-carboxylate dehydrogenase: pruA.
* 3'-Phosphoadenylyl sulfate <=> Adenylyl sulfate. 3'-Phosphoadenylyl sulfate + H2O <=> Adenylyl sulfate + Orthophosphate (R00508, EC 3.1.3.7). Catalysed by 3'(2'), 5'-bisphosphate nucleotidase: HCG48_05770, HCG48_15685.
* Raffinose <=> Melibiose. Raffinose + H2O <=> Melibiose + D-Fructose (R02410, EC 3.2.1.26). Catalysed by beta-fructofuranosidase: HCG48_24465.
* Stachyose <=> D-Gal alpha 1->6D-Gal alpha 1->6D-Glucose. Stachyose + H2O <=> D-Gal alpha 1->6D-Gal alpha 1->6D-Glucose + D-Fructose (R03635, EC 3.2.1.26). Catalysed by beta-fructofuranosidase: HCG48_24465.
* sn-Glycerol 3-phosphate <=> Glycerone phosphate. sn-Glycerol 3-phosphate + NAD+ <=> Glycerone phosphate + NADH + H+ (R00842, EC 1.1.1.94). Catalysed by glycerol-3-phosphate dehydrogenase (NAD(P)+): HCG48_08730.
* sn-Glycerol 3-phosphate <=> Glycerone phosphate. sn-Glycerol 3-phosphate + NADP+ <=> Glycerone phosphate + NADPH + H+ (R00844, EC 1.1.1.94). Catalysed by glycerol-3-phosphate dehydrogenase (NAD(P)+): HCG48_08730.
* sn-Glycerol 3-phosphate <=> Glycerone phosphate. sn-Glycerol 3-phosphate + FAD <=> Glycerone phosphate + FADH2 (R00848, EC 1.1.5.3). Catalysed by glycerol-3-phosphate dehydrogenase: HCG48_16540.
* sn-Glycerol 3-phosphate <=> 1-Acyl-sn-glycerol 3-phosphate. Acyl phosphate + sn-Glycerol 3-phosphate <=> 1-Acyl-sn-glycerol 3-phosphate + Orthophosphate (R12241, EC 2.3.1.275). Catalysed by acyl phosphate:glycerol-3-phosphate acyltransferase: plsY (HCG48_23955).
* 1,2-Diacyl-sn-glycerol <=> Phosphatidate. ATP + 1,2-Diacyl-sn-glycerol <=> ADP + Phosphatidate (R02240, EC 2.7.1.107). Catalysed by diacylglycerol kinase (ATP): HCG48_08575.
* 1,2-Diacyl-sn-glycerol <=> 3-D-Glucosyl-1,2-diacylglycerol. UDP-glucose + 1,2-Diacyl-sn-glycerol <=> UDP + 3-D-Glucosyl-1,2-diacylglycerol (R02689, EC 2.4.1.336). Catalysed by 1,2-diacylglycerol 3-beta-glucosyltransferase: HCG48_12185.
* 3-D-Glucosyl-1,2-diacylglycerol <=> 1,2-Diacyl-3-beta-D-galactosyl-sn-glycerol (R11080, EC 5.1.3.34). Catalysed by monoglucosyldiacylglycerol epimerase: HCG48_12600.
* N-Acetyl-D-glucosamine 6-phosphate <=> D-Glucosamine 6-phosphate. N-Acetyl-D-glucosamine 6-phosphate + H2O <=> D-Glucosamine 6-phosphate + Acetate (R02059, EC 3.5.1.25). Catalysed by N-acetylglucosamine-6-phosphate deacetylase: nagA (HCG48_20000).
* N-Acetyl-D-glucosamine 6-phosphate <=> N-Acetyl-D-mannosamine 6-phosphate (R02087, EC 5.1.3.9). Catalysed by N-acylglucosamine-6-phosphate 2-epimerase: HCG48_10070.
* N-Acetyl-D-glucosamine 6-phosphate <=> N-Acetylmuramic acid 6-phosphate. (R)-Lactate + N-Acetyl-D-glucosamine 6-phosphate <=> N-Acetylmuramic acid 6-phosphate + H2O (R08555, EC 4.2.1.126). Catalysed by N-acetylmuramic acid 6-phosphate etherase: murQ (HCG48_24010).
* CDP-diacylglycerol <=> Phosphatidylglycerophosphate. CDP-diacylglycerol + sn-Glycerol 3-phosphate <=> CMP + Phosphatidylglycerophosphate (R01801, EC 2.7.8.5). Catalysed by CDP-diacylglycerol---glycerol-3-phosphate 3-phosphatidyltransferase: pgsA (HCG48_16200).
* Phosphatidylglycerophosphate <=> Phosphatidylglycerol. Phosphatidylglycerophosphate + H2O <=> Phosphatidylglycerol + Orthophosphate (R02029, EC 3.1.3.27). Catalysed by phosphatidylglycerophosphatase: HCG48_10115.
* Cardiolipin <=> Phosphatidylglycerol. 2 Phosphatidylglycerol <=> Cardiolipin + Glycerol (R07390, EC 2.7.8.-). Catalysed by cardiolipin synthase A/B: HCG48_24295.
* D-Glucose 6-phosphate <=> D-Glucose. ATP + D-Glucose <=> ADP + D-Glucose 6-phosphate (R00299, EC 2.7.1.2). Catalysed by glucokinase: HCG48_19745; glucokinase: HCG48_04040.
* D-Glucose 6-phosphate <=> D-Fructose 6-phosphate (R00771, EC 5.3.1.9). Catalysed by glucose-6-phosphate isomerase: HCG48_22215.
* D-Glucose 6-phosphate <=> 1D-myo-Inositol 3-phosphate (R07324, EC 5.5.1.4). Catalysed by myo-inositol-1-phosphate synthase: HCG48_24390.
* Glutathione <=> Cys-Gly. Glutathione + H2O <=> Cys-Gly + L-Glutamate (R00494, EC 3.4.19.13). Catalysed by gamma-glutamyltranspeptidase / glutathione hydrolase: ggt (HCG48_07845), ggt (HCG48_23010).
* Cys-Gly <=> Glycine + L-Cysteine. Cys-Gly + H2O <=> L-Cysteine + Glycine (R00899, EC 3.4.11.1, 3.4.11.2). Catalysed by leucyl aminopeptidase: HCG48_10500; aminopeptidase N: HCG48_24410.
* Glutathione <=> (5-L-Glutamyl)-L-amino acid. Glutathione + L-Amino acid <=> Cys-Gly + (5-L-Glutamyl)-L-amino acid (R01262, EC 2.3.2.2). Catalysed by gamma-glutamyltranspeptidase / glutathione hydrolase: ggt.
* Glutathione <=> R-S-Glutathione. RX + Glutathione <=> Halide + R-S-Glutathione (R03522, EC 2.5.1.18). Catalysed by glutathione S-transferase: HCG48_01415, HCG48_03460, HCG48_09435, HCG48_11070.
* R-S-Glutathione <=> R-S-Cysteinylglycine. R-S-Glutathione + H2O <=> R-S-Cysteinylglycine + L-Glutamate (R03916, EC 2.3.2.2). Catalysed by gamma-glutamyltranspeptidase / glutathione hydrolase: ggt.
* R-S-Cysteinylglycine <=> S-Substituted L-cysteine. R-S-Cysteinylglycine + H2O <=> S-Substituted L-cysteine + Glycine (R04951, EC 3.4.11.1, 3.4.11.2). Catalysed by leucyl aminopeptidase: HCG48_10500; aminopeptidase N: HCG48_24410.
* Glutathione disulfide <=> Glutathione. 2 Glutathione + NADP+ <=> Glutathione disulfide + NADPH + H+ (R00115, EC 1.8.1.7). Catalysed by glutathione reductase (NADPH): gor (HCG48_14875).
* Nitroalkane <=> Nitrite. Ethylnitronate + Oxygen + Reduced FMN <=> Acetaldehyde + Nitrite + FMN + H2O (R00025, EC 1.13.12.16). Catalysed by nitronate monooxygenase: HCG48_09040.
* 4-Hydroxy-2-oxoglutarate <=> Glyoxylate. 4-Hydroxy-2-oxoglutarate <=> Pyruvate + Glyoxylate (R00470, EC 4.1.3.42). Catalysed by 2-dehydro-3-deoxyphosphogluconate aldolase / (4S)-4-hydroxy-2-oxoglutarate aldolase: HCG48_03835.
* L-Asparagine <=> L-Aspartate. L-Asparagine + H2O <=> L-Aspartate + Ammonia (R00485, EC 3.5.1.1). Catalysed by L-asparaginase: HCG48_10920; L-asparaginase / beta-aspartyl-peptidase: HCG48_05690.
* L-Asparagine <=> L-Aspartate. ATP + L-Aspartate + L-Glutamine + H2O <=> AMP + Diphosphate + L-Asparagine + L-Glutamate (R00578, EC 6.3.5.4). Catalysed by asparagine synthase (glutamine-hydrolysing): asnB (HCG48_01225), HCG48_16525.
* ITP <=> IMP. ITP + H2O <=> IMP + Diphosphate (R00720, EC 3.6.1.66). Catalysed by XTP/dITP diphosphohydrolase: rdgB.
* ITP <=> IDP. ATP + IDP <=> ADP + ITP (R00722, EC 2.7.4.6). Catalysed by nucleoside-diphosphate kinase: ndk.
* Ethanol <=> Acetaldehyde. Ethanol + NADP+ <=> Acetaldehyde + NADPH + H+ (R00746, EC 1.1.1.2). Catalysed by alcohol/geraniol dehydrogenase (NADP+): HCG48_18485.
* Ethanol <=> Acetaldehyde. Ethanol + NAD+ <=> Acetaldehyde + NADH + H+ (R00754, EC 1.1.1.1). Catalysed by S-(hydroxymethyl)glutathione dehydrogenase / alcohol dehydrogenase: HCG48_14450; acetaldehyde dehydrogenase / alcohol dehydrogenase: adhE.
* Sucrose 6'-phosphate <=> UDP-glucose. UDP-glucose + D-Fructose 6-phosphate <=> UDP + Sucrose 6'-phosphate (R00766, EC 2.4.1.14). Catalysed by sucrose-phosphate synthase: HCG48_12990.
* D-Sorbitol <=> D-Fructose. D-Sorbitol + NAD+ <=> D-Fructose + NADH + H+ (R00875, EC 1.1.1.14). Catalysed by L-iditol 2-dehydrogenase: HCG48_01275, HCG48_07920.
* P1,P4-Bis(5'-uridyl) tetraphosphate <=> UTP. P1,P4-Bis(5'-uridyl) tetraphosphate + H2O <=> UTP + UMP (R00969, EC 3.6.1.17). Catalysed by bis(5'-nucleosidyl)-tetraphosphatase: HCG48_09920.
* Dolichyl phosphate D-mannose <=> GDP-mannose + Dolichyl phosphate. GDP-mannose + Dolichyl phosphate <=> GDP + Dolichyl phosphate D-mannose (R01009, EC 2.4.1.83). Catalysed by dolichol-phosphate mannosyltransferase: HCG48_01235, HCG48_10715, HCG48_20840.
* D-Ribose <=> D-Ribose 5-phosphate. ATP + D-Ribose <=> ADP + D-Ribose 5-phosphate (R01051, EC 2.7.1.15). Catalysed by ribokinase: rbsK (HCG48_06325).
* ADP-ribose <=> D-Ribose 5-phosphate. ADP-ribose + H2O <=> AMP + D-Ribose 5-phosphate (R01054, EC 3.6.1.13, 3.6.1.-). Catalysed by ADP-ribose diphosphatase: HCG48_11770, HCG48_17365.
* Butanal <=> Butanoyl-CoA. Butanal + CoA + NAD+ <=> Butanoyl-CoA + NADH + H+ (R01172, EC 1.2.1.10). Catalysed by acetaldehyde dehydrogenase / alcohol dehydrogenase: adhE.
* P1,P4-Bis(5'-guanosyl) tetraphosphate <=> GTP. P1,P4-Bis(5'-guanosyl) tetraphosphate + H2O <=> GTP + GMP (R01232, EC 3.6.1.17). Catalysed by bis(5'-nucleosidyl)-tetraphosphatase: HCG48_09920.
* O-Acetyl-L-homoserine <=> L-Homocysteine. O-Acetyl-L-homoserine + Hydrogen sulfide <=> L-Homocysteine + Acetate (R01287, EC 2.5.1.49). Catalysed by O-acetylhomoserine (thiol)-lyase: HCG48_15840.
* Acyl-[acyl-carrier protein] <=> trans-2,3-Dehydroacyl-[acyl-carrier protein]. Acyl-[acyl-carrier protein] + NADP+ <=> trans-2,3-Dehydroacyl-[acyl-carrier protein] + NADPH + H+ (R01404, EC 1.3.1.10). Catalysed by enoyl-[acyl-carrier protein] reductase I: fabI.
* 5-Methylcytosine <=> Thymine. 5-Methylcytosine + H2O <=> Thymine + Ammonia (R01411, EC 3.5.4.1). Catalysed by cytosine/creatinine deaminase: codA.
* Cob(I)alamin <=> Cobamide coenzyme. ATP + Cob(I)alamin <=> Triphosphate + Cobamide coenzyme (R01492, EC 2.5.1.17). Catalysed by cob(I)alamin adenosyltransferase: HCG48_17815; cob(I)alamin adenosyltransferase: cobO, HCG48_19775.
* Deoxycytidine <=> dCMP. dCMP + H2O <=> Deoxycytidine + Orthophosphate (R01664, EC 3.1.3.5). Catalysed by 5'/3'-nucleotidase: surE.
* Pyridoxal <=> Pyridoxine. Pyridoxine + NADP+ <=> Pyridoxal + NADPH + H+ (R01708, EC 1.1.1.65). Catalysed by pyridoxine 4-dehydrogenase: HCG48_01700.
* Pyridoxal <=> Pyridoxamine. Pyridoxamine + H2O + Oxygen <=> Pyridoxal + Ammonia + Hydrogen peroxide (R01710, EC 1.4.3.5). Catalysed by pyridoxamine 5'-phosphate oxidase: HCG48_12210.
* Pyridoxal <=> Pyridoxine. Pyridoxine + Oxygen <=> Pyridoxal + Hydrogen peroxide (R01711, EC 1.4.3.5). Catalysed by pyridoxamine 5'-phosphate oxidase: HCG48_12210.
* (R)-S-Lactoylglutathione <=> (R)-Lactate. (R)-S-Lactoylglutathione + H2O <=> Glutathione + (R)-Lactate (R01736, EC 3.1.2.6). Catalysed by hydroxyacylglutathione hydrolase: gloB (HCG48_11825).
* O-Acetyl-L-homoserine <=> L-Homoserine. Acetyl-CoA + L-Homoserine <=> CoA + O-Acetyl-L-homoserine (R01776, EC 2.3.1.31). Catalysed by homoserine O-acetyltransferase/O-succinyltransferase: metX.
* O-Acetyl-L-homoserine <=> L-Homocysteine. O-Acetyl-L-homoserine + Thiosulfate + Thioredoxin + H+ <=> L-Homocysteine + Sulfite + Thioredoxin disulfide + Acetate (R02026). Catalysed by O-acetylhomoserine (thiol)-lyase: HCG48_15840.
* Imidazole-4-acetaldehyde <=> Imidazole-4-acetate. Imidazole-4-acetaldehyde + NAD+ + H2O <=> Imidazole-4-acetate + NADH + H+ (R04065, EC 1.2.1.3). Catalysed by aldehyde dehydrogenase (NAD+): HCG48_01405.
* Nicotinamide-beta-riboside <=> Nicotinamide D-ribonucleotide. Nicotinamide D-ribonucleotide + H2O <=> Nicotinamide-beta-riboside + Orthophosphate (R02323, EC 3.1.3.5). Catalysed by 5'/3'-nucleotidase: surE.
* Nicotinamide D-ribonucleotide <=> NAD+. ATP + Nicotinamide D-ribonucleotide <=> Diphosphate + NAD+ (R00137, EC 2.7.7.18). Catalysed by nicotinate-nucleotide adenylyltransferase: nadD, HCG48_24310.
* Bilirubin <=> Biliverdin. Bilirubin + NAD+ <=> Biliverdin + NADH + H+ (R02391, EC 1.3.1.24). Catalysed by biliverdin reductase: HCG48_06440.
* Bilirubin <=> Biliverdin. Bilirubin + NADP+ <=> Biliverdin + NADPH + H+ (R02393, EC 1.3.1.24). Catalysed by biliverdin reductase: HCG48_06440.
* Deoxyuridine <=> dUMP. dUMP + H2O <=> Deoxyuridine + Orthophosphate (R02102, EC 3.1.3.5). Catalysed by 5'/3'-nucleotidase: surE.
* (R)-S-Lactoylglutathione <=> Methylglyoxal. (R)-S-Lactoylglutathione <=> Glutathione + Methylglyoxal (R02530, EC 4.4.1.5). Catalysed by lactoylglutathione lyase: gloA (HCG48_22100).
* beta-D-Fructose 6-phosphate <=> alpha-D-Glucose 6-phosphate. alpha-D-Glucose 6-phosphate <=> beta-D-Fructose 6-phosphate (R02740, EC 5.3.1.9). Catalysed by glucose-6-phosphate isomerase: HCG48_22215.
* 2-Deoxy-D-ribose 5-phosphate <=> D-Glyceraldehyde 3-phosphate. 2-Deoxy-D-ribose 5-phosphate <=> D-Glyceraldehyde 3-phosphate + Acetaldehyde (R01066, EC 4.1.2.4). Catalysed by deoxyribose-phosphate aldolase: deoC (HCG48_10420).
* 2-Deoxy-D-ribose 5-phosphate <=> Deoxyribose. 2-Deoxy-D-ribose 5-phosphate + ADP <=> Deoxyribose + ATP (R02750, EC 2.7.1.15). Catalysed by ribokinase: rbsK.
* 3-Oxoacyl-[acyl-carrier protein] <=> (3R)-3-Hydroxyacyl-[acyl-carrier protein]. (3R)-3-Hydroxyacyl-[acyl-carrier protein] + NADP+ <=> 3-Oxoacyl-[acyl-carrier protein] + NADPH + H+ (R02767, EC 1.1.1.100). Catalysed by 3-oxoacyl-[acyl-carrier protein] reductase: fabG.
* (3R)-3-Hydroxyacyl-[acyl-carrier protein] <=> trans-2,3-Dehydroacyl-[acyl-carrier protein]. (3R)-3-Hydroxyacyl-[acyl-carrier protein] <=> trans-2,3-Dehydroacyl-[acyl-carrier protein] + H2O (R10208, EC 4.2.1.59). Catalysed by 3-hydroxyacyl-[acyl-carrier-protein] dehydratase: fabZ.
* UDP-N-acetylmuramoyl-L-alanine <=> UDP-N-acetylmuramoyl-L-alanyl-D-glutamate. ATP + UDP-N-acetylmuramoyl-L-alanine + D-Glutamate <=> ADP + Orthophosphate + UDP-N-acetylmuramoyl-L-alanyl-D-glutamate (R02783, EC 6.3.2.9). Catalysed by UDP-N-acetylmuramoylalanine--D-glutamate ligase: HCG48_13820.
* UDP-N-acetylmuramoyl-L-alanyl-gamma-D-glutamyl-L-lysine <=> UDPMurNAc(oyl-L-Ala-D-gamma-Glu-L-Lys-D-Ala-D-Ala). ATP + UDP-N-acetylmuramoyl-L-alanyl-gamma-D-glutamyl-L-lysine + D-Alanyl-D-alanine <=> ADP + Orthophosphate + UDPMurNAc(oyl-L-Ala-D-gamma-Glu-L-Lys-D-Ala-D-Ala) (R04573, EC 6.3.2.10). Catalysed by UDP-N-acetylmuramoyl-tripeptide--D-alanyl-D-alanine ligase: HCG48_04945.
* UDPMurNAc(oyl-L-Ala-D-gamma-Glu-L-Lys-D-Ala-D-Ala) <=> MurAc(oyl-L-Ala-D-gamma-Glu-L-Lys-D-Ala-D-Ala)-diphospho-undecaprenol. UDPMurNAc(oyl-L-Ala-D-gamma-Glu-L-Lys-D-Ala-D-Ala) + di-trans,poly-cis-Undecaprenyl phosphate <=> UMP + MurAc(oyl-L-Ala-D-gamma-Glu-L-Lys-D-Ala-D-Ala)-diphospho-undecaprenol (R05629, EC 2.7.8.13). Catalysed by phospho-N-acetylmuramoyl-pentapeptide-transferase: HCG48_01650.
* MurAc(oyl-L-Ala-D-gamma-Glu-L-Lys-D-Ala-D-Ala)-diphospho-undecaprenol <=> Undecaprenyl-diphospho-N-acetylmuramoyl-(N-acetylglucosamine)-L-alanyl-gamma-D-glutamyl-L-lysyl-D-alanyl-D-alanine. MurAc(oyl-L-Ala-D-gamma-Glu-L-Lys-D-Ala-D-Ala)-diphospho-undecaprenol + UDP-N-acetyl-alpha-D-glucosamine <=> Undecaprenyl-diphospho-N-acetylmuramoyl-(N-acetylglucosamine)-L-alanyl-gamma-D-glutamyl-L-lysyl-D-alanyl-D-alanine + UDP (R05662, EC 2.4.1.227). Catalysed by UDP-N-acetylglucosamine--N-acetylmuramyl-(pentapeptide) pyrophosphoryl-undecaprenol N-acetylglucosamine transferase: murG.
* P1,P4-Bis(5'-xanthosyl) tetraphosphate <=> XTP. P1,P4-Bis(5'-xanthosyl) tetraphosphate + H2O <=> XTP + Xanthosine 5'-phosphate (R02805, EC 3.6.1.17). Catalysed by bis(5'-nucleosidyl)-tetraphosphatase: HCG48_09920.
* XTP <=> Xanthosine 5'-phosphate. XTP + H2O <=> Xanthosine 5'-phosphate + Diphosphate (R02720, EC 3.6.1.66). Catalysed by XTP/dITP diphosphohydrolase: rdgB.
* Pantetheine <=> Pantetheine 4'-phosphate. ATP + Pantetheine <=> ADP + Pantetheine 4'-phosphate (R02971, EC 2.7.1.33). Catalysed by type III pantothenate kinase: HCG48_02400.
* 3-Mercaptolactate <=> Mercaptopyruvate. 3-Mercaptolactate + NAD+ <=> Mercaptopyruvate + NADH + H+ (R03104, EC 1.1.1.27). Catalysed by L-lactate dehydrogenase: HCG48_24035.
* UDP-N-acetylmuramoyl-L-alanine <=> UDP-N-acetylmuramate. ATP + UDP-N-acetylmuramate + L-Alanine <=> ADP + Orthophosphate + UDP-N-acetylmuramoyl-L-alanine (R03193, EC 6.3.2.8). Catalysed by UDP-N-acetylmuramate--alanine ligase: HCG48_22240.
* 4-Trimethylammoniobutanal <=> 4-Trimethylammoniobutanoate. 4-Trimethylammoniobutanal + NAD+ + H2O <=> 4-Trimethylammoniobutanoate + NADH + H+ (R03283, EC 1.2.1.3). Catalysed by aldehyde dehydrogenase (NAD+): HCG48_01405.
* 3'-AMP <=> Adenosine. 3'-AMP + H2O <=> Adenosine + Orthophosphate (R01562, EC 3.1.3.6). Catalysed by 5'/3'-nucleotidase: surE.
* 3'-UMP <=> Uridine. 3'-UMP + H2O <=> Uridine + Orthophosphate (R01877, EC 3.1.3.6). Catalysed by 5'/3'-nucleotidase: surE.
* Carbamate <=> Carbamoyl phosphate. ATP + Carbamate <=> ADP + Carbamoyl phosphate (R01395, EC 6.3.5.5). Catalysed by carbamoyl-phosphate synthase large subunit: carB; carbamoyl-phosphate synthase small subunit: carA.
* L-Selenocysteine <=> L-Alanine + Hydrogen selenide. L-Selenocysteine + Reduced acceptor <=> Hydrogen selenide + L-Alanine + Acceptor (R03599, EC 4.4.1.16). Catalysed by cysteine desulfurase / selenocysteine lyase: sufS (HCG48_14970).
* Glutaminyl-tRNA <=> L-Glutamyl-tRNA(Gln). Glutaminyl-tRNA + L-Glutamate + Orthophosphate + ADP <=> L-Glutamyl-tRNA(Gln) + L-Glutamine + ATP + H2O (R03905, EC 6.3.5.7). Catalysed by aspartyl-tRNA(Asn)/glutamyl-tRNA(Gln) amidotransferase subunit A: gatA (HCG48_16960); aspartyl-tRNA(Asn)/glutamyl-tRNA(Gln) amidotransferase subunit B: gatB (HCG48_16210); aspartyl-tRNA(Asn)/glutamyl-tRNA(Gln) amidotransferase subunit C: gatC (HCG48_13800).
* 3'-CMP <=> Cytidine. 3'-CMP + H2O <=> Cytidine + Orthophosphate (R02370, EC 3.1.3.6). Catalysed by 5'/3'-nucleotidase: surE.
* 5-Hydroxyindoleacetaldehyde <=> 5-Hydroxyindoleacetate. 5-Hydroxyindoleacetaldehyde + NAD+ + H2O <=> 5-Hydroxyindoleacetate + H+ + NADH (R04903, EC 1.2.1.3). Catalysed by aldehyde dehydrogenase (NAD+): HCG48_01405.
* Selenohomocysteine <=> L-Selenomethionine. Selenohomocysteine + 5-Methyltetrahydropteroyltri-L-glutamate <=> L-Selenomethionine + Tetrahydropteroyltri-L-glutamate (R09365, EC 2.1.1.13, 2.1.1.14). Catalysed by 5-methyltetrahydrofolate--homocysteine methyltransferase: metH; 5-methyltetrahydropteroyltriglutamate--homocysteine methyltransferase: metE.
* L-Selenomethionine <=> Selenomethionyl-tRNA(Met). ATP + L-Selenomethionine + tRNA(Met) <=> AMP + Diphosphate + Selenomethionyl-tRNA(Met) (R04773, EC 6.1.1.10). Catalysed by methionyl-tRNA synthetase: HCG48_02985.
* Guanosine 3'-phosphate <=> Guanosine. Guanosine 3'-phosphate + H2O <=> Guanosine + Orthophosphate (R02148, EC 3.1.3.6). Catalysed by 5'/3'-nucleotidase: surE.
* trans-3-Chloroacrylic acid <=> trans-3-Chloroallyl aldehyde. trans-3-Chloroallyl aldehyde + H2O <=> trans-3-Chloroacrylic acid + 2 H+ (R05237, EC 1.2.1.3). Catalysed by aldehyde dehydrogenase (NAD+): HCG48_01405.
* trans-3-Chloroallyl aldehyde <=> trans-3-Chloro-2-propene-1-ol. trans-3-Chloro-2-propene-1-ol + NAD+ <=> trans-3-Chloroallyl aldehyde + NADH + H+ (R05233, EC 1.1.1.1). Catalysed by S-(hydroxymethyl)glutathione dehydrogenase / alcohol dehydrogenase: HCG48_14450; acetaldehyde dehydrogenase / alcohol dehydrogenase: adhE.
* cis-3-Chloroacrylic acid <=> cis-3-Chloroallyl aldehyde. cis-3-Chloroallyl aldehyde + H2O <=> cis-3-Chloroacrylic acid + 2 H+ (R05238, EC 1.2.1.3). Catalysed by aldehyde dehydrogenase (NAD+): HCG48_01405.
* cis-3-Chloroallyl aldehyde <=> cis-3-Chloro-2-propene-1-ol. cis-3-Chloro-2-propene-1-ol + NAD+ <=> cis-3-Chloroallyl aldehyde + NADH + H+ (R05234, EC 1.1.1.1). Catalysed by S-(hydroxymethyl)glutathione dehydrogenase / alcohol dehydrogenase: HCG48_14450; acetaldehyde dehydrogenase / alcohol dehydrogenase: adhE.
* Chloroacetic acid <=> Chloroacetaldehyde. Chloroacetaldehyde + NAD+ + H2O <=> Chloroacetic acid + NADH + H+ (R05286, EC 1.2.1.3). Catalysed by aldehyde dehydrogenase (NAD+): HCG48_01405.
* cis-2-Chloro-4-carboxymethylenebut-2-en-1,4-olide <=> 2-Chloromaleylacetate. cis-2-Chloro-4-carboxymethylenebut-2-en-1,4-olide + H2O <=> 2-Chloromaleylacetate (R05511, EC 3.1.1.45). Catalysed by carboxymethylenebutenolidase: HCG48_07960, HCG48_13960.
* Cobalt-precorrin 3 <=> Cobalt-precorrin 4. Cobalt-precorrin 3 + S-Adenosyl-L-methionine <=> Cobalt-precorrin 4 + S-Adenosyl-L-homocysteine (R05809, EC 2.1.1.131). Catalysed by cobalt-precorrin 5A hydrolase / cobalt-factor III methyltransferase / precorrin-3B C17-methyltransferase: cobJ.
* (R)-Lipoate <=> Lipoyl-AMP. ATP + (R)-Lipoate <=> Diphosphate + Lipoyl-AMP (R07770, EC 6.3.1.20). Catalysed by lipoate---protein ligase: HCG48_15885.
* 4-Fluoromuconolactone <=> 2-Maleylacetate. 4-Fluoromuconolactone + H2O <=> 2-Maleylacetate + Hydrofluoric acid (R08121, EC 3.1.1.45). Catalysed by carboxymethylenebutenolidase: HCG48_07960, HCG48_13960.
* Chlorophyll b <=> Chlorophyllide b. Chlorophyllide b + Phytyl diphosphate <=> Chlorophyll b + Diphosphate (R09067, EC 2.5.1.62). Catalysed by chlorophyll/bacteriochlorophyll a synthase: chlG.
* Linamarin <=> Acetone cyanohydrin. Linamarin + H2O <=> Acetone cyanohydrin + beta-D-Glucose (R10040, EC 3.2.1.21). Catalysed by beta-glucosidase: HCG48_10095.
* L-Allothreonine <=> L-2-Amino-3-oxobutanoic acid. L-Allothreonine + NADP+ <=> L-2-Amino-3-oxobutanoic acid + NADPH + H+ (R10851, EC 1.1.1.381). Catalysed by 3-hydroxy acid dehydrogenase / malonic semialdehyde reductase: HCG48_12105.
* gamma-L-Glutamyl-L-2-aminobutyrate <=> Ophthalmate. ATP + gamma-L-Glutamyl-L-2-aminobutyrate + Glycine <=> ADP + Orthophosphate + Ophthalmate (R10994, EC 6.3.2.3). Catalysed by glutathione synthase: gshB.
* (R)-Lipoate <=> Enzyme N6-(lipoyl)lysine. ATP + (R)-Lipoate + [Lipoyl-carrier protein]-L-lysine <=> Protein N6-(lipoyl)lysine + AMP + Diphosphate (R11143, EC 6.3.1.20). Catalysed by lipoate---protein ligase: HCG48_15885.
* Acyl-[acyl-carrier protein] <=> Acyl phosphate. Acyl-[acyl-carrier protein] + Orthophosphate <=> Acyl phosphate + Acyl-carrier protein (R12240, EC 2.3.1.274). Catalysed by phosphate acyltransferase: plsX (HCG48_03280).
* (R)-Lipoate <=> Lipoylprotein. ATP + (R)-Lipoate + Glycine cleavage system H <=> Lipoylprotein + AMP + Diphosphate (R12433, EC 6.3.1.20). Catalysed by lipoate---protein ligase: HCG48_15885.
* Dihydrolipoate <=> Dihydrolipoyl-AMP. ATP + Dihydrolipoate <=> Dihydrolipoyl-AMP + Diphosphate (R12434). Catalysed by lipoate---protein ligase: HCG48_15885.
* Daidzin <=> Daidzein. Daidzin + H2O <=> Daidzein + beta-D-Glucose (R13051, EC 3.2.1.21). Catalysed by beta-glucosidase: HCG48_10095.
* Acyl-[acyl-carrier protein] + Malonyl-[acyl-carrier protein] <=> 3-Oxoacyl-[acyl-carrier protein] + CO2 + Acyl-carrier protein (R02768, EC 2.3.1.179). Catalysed by 3-oxoacyl-[acyl-carrier-protein] synthase II: fabF, HCG48_17165.

Other genes on the map
* HCG48_14095: allophycocyanin [K02092]
* apcB (HCG48_14090): allophycocyanin subunit beta [K02093]
* HCG48_14085: photosystem I reaction center subunit XII [K02094]
* HCG48_06300: allophycocyanin [K02095]
* HCG48_14100: photosystem I reaction center subunit X [K02096]
* apcB (HCG48_15865): allophycocyanin subunit beta [K02097]
* HCG48_14125: F0F1 ATP synthase subunit B' [K02109]
* HCG48_21225: hypothetical protein [K02109]
* HCG48_18175: hypothetical protein [K02110]
* HCG48_04275: alternate F1F0 ATPase, F1 subunit alpha [K02111; EC 7.1.2.2, 7.2.2.1]
* atpA (HCG48_14140): F0F1 ATP synthase subunit alpha [K02111; EC 7.1.2.2, 7.2.2.1]
* HCG48_21230: alternate F1F0 ATPase, F1 subunit alpha [K02111; EC 7.1.2.2, 7.2.2.1]
* HCG48_00190: F0F1 ATP synthase subunit beta [K02112; EC 7.1.2.2, 7.2.2.1]
* atpD (HCG48_03260): F0F1 ATP synthase subunit beta [K02112; EC 7.1.2.2, 7.2.2.1]
* HCG48_21195: F0F1 ATP synthase subunit beta [K02112; EC 7.1.2.2, 7.2.2.1]
* HCG48_14135: F0F1 ATP synthase subunit delta [K02113]
* HCG48_00185: F0F1 ATP synthase subunit epsilon [K02114]
* HCG48_03255: F0F1 ATP synthase subunit epsilon [K02114]
* atpC (HCG48_09265): ATP synthase F1 subunit epsilon [K02114]
* HCG48_21200: F0F1 ATP synthase subunit epsilon [K02114]
* HCG48_04270: F0F1 ATP synthase subunit gamma [K02115]
* HCG48_14145: F0F1 ATP synthase subunit gamma [K02115]
* HCG48_21235: F0F1 ATP synthase subunit gamma [K02115]
* ctaD (HCG48_03385): cytochrome c oxidase subunit I [K02274; EC 7.1.1.9]
* HCG48_03380: cytochrome c oxidase subunit II [K02275; EC 7.1.1.9]
* HCG48_03390: heme-copper oxidase subunit III [K02276; EC 7.1.1.9]
* cpcA (HCG48_11015): phycocyanin subunit alpha [K02284]
* HCG48_11010: phycocyanin subunit beta [K02285]
* HCG48_11020: photosystem I reaction center subunit XII [K02286]
* HCG48_11025: phycobilisome linker polypeptide [K02287]
* HCG48_11030: HEAT repeat domain-containing protein [K02288; EC 4.4.1.32]
* HCG48_11035: HEAT repeat domain-containing protein [K02289; EC 4.4.1.32]
* HCG48_02100: phycobilisome rod-core linker polypeptide CpcG [K02290]
* HCG48_09710: phycocyanin subunit alpha [K02628]
* HCG48_09715: phycocyanin subunit beta [K02629]
* HCG48_09705: photosystem I reaction center subunit XII [K02630]
* HCG48_09700: HEAT repeat domain-containing protein [K02631; EC 4.4.1.31]
* HCG48_09695: HEAT repeat domain-containing protein [K02632; EC 4.4.1.31]
* HCG48_11375: apocytochrome f [K02634]
* HCG48_10215: cytochrome b6 [K02635]
* petD (HCG48_10210): cytochrome b6-f complex subunit IV [K02637]
* HCG48_06445: 2Fe-2S iron-sulfur cluster binding domain-containing protein [K02639]
* HCG48_10630: 2Fe-2S iron-sulfur cluster binding domain-containing protein [K02639]
* HCG48_13405: 2Fe-2S iron-sulfur cluster binding domain-containing protein [K02639]
* petG (HCG48_08680): cytochrome b6-f complex subunit PetG [K02640]
* HCG48_21890: ferredoxin-NADP reductase [K02641; EC 1.18.1.2]
* HCG48_00030: cytochrome b6-f complex subunit 6 [K02642]
* HCG48_12930: cytochrome B6 [K02643]
* HCG48_24545: Photosystem I reaction center subunit II [K02692]
* HCG48_15550: photosystem I reaction center subunit IV [K02693]
* HCG48_21970: Photosystem I reaction center subunit III [K02694]
* HCG48_02835: photosystem I reaction center subunit VIII [K02696]
* HCG48_21975: photosystem I reaction center subunit IX [K02697]
* psaK (HCG48_15900): photosystem I reaction center subunit PsaK [K02698]
* HCG48_02840: photosystem I reaction center protein subunit XI [K02699]
* HCG48_10235: photosystem I reaction center subunit XII [K02700]
* psbB (HCG48_02040): photosystem II chlorophyll-binding protein CP47 [K02704]
* psbC (HCG48_17145): photosystem II reaction center protein CP43 [K02705]
* psbE (HCG48_24200): cytochrome b559 subunit alpha [K02707]
* HCG48_24205: cytochrome b559 subunit beta [K02708]
* psbH (HCG48_19730): photosystem II reaction center protein PsbH [K02709]
* HCG48_02355: photosystem II reaction center protein I [K02710]
* HCG48_24215: photosystem II reaction center protein J [K02711]
* HCG48_09430: photosystem II reaction center protein K [K02712]
* HCG48_24210: photosystem II reaction center protein L [K02713]
* HCG48_18480: photosystem II reaction center protein M [K02714]
* HCG48_05450: Photosystem II manganese-stabilizing polypeptide [K02716]
* HCG48_15100: photosystem II oxygen evolving complex protein PsbP [K02717]
* HCG48_02035: photosystem II reaction center protein T [K02718]
* psbU (HCG48_05270): photosystem II complex extrinsic protein PsbU [K02719]
* HCG48_13760: photosystem II cytochrome PsbV2 [K02720]
* HCG48_13765: cytochrome c-550 [K02720]
* HCG48_05015: Photosystem II reaction center X protein [K02722]
* HCG48_07575: photosystem II protein Y [K02723]
* psbZ (HCG48_20695): photosystem II reaction center protein PsbZ [K02724]
* HCG48_22210: penicillin-binding protein 2 [K03587; EC 3.4.16.4]
* petN (HCG48_00730): cytochrome b6-f complex subunit PetN [K03689]
* HCG48_00265: penicillin-binding protein 1A [K05366; EC 2.4.99.28, 3.4.16.4]
* HCG48_06860: penicillin-binding protein 1A [K05366; EC 2.4.99.28, 3.4.16.4]
* pbpC (HCG48_09235): penicillin-binding protein 1C [K05367; EC 2.4.99.28]
* HCG48_12435: phycobilisome linker polypeptide [K05378]
* mrdA (HCG48_05220): penicillin-binding protein 2 [K05515; EC 3.4.16.4]
* mrdA (HCG48_20815): penicillin-binding protein 2 [K05515; EC 3.4.16.4]
* dacB (HCG48_01370): D-alanyl-D-alanine carboxypeptidase/D-alanyl-D-alanine-endopeptidase [K07259; EC 3.4.16.4, 3.4.21.-]
* HCG48_22715: D-alanyl-D-alanine carboxypeptidase family protein [K07260; EC 3.4.17.14]
* psb27 (HCG48_23665): photosystem II protein Psb27 [K08902]
* HCG48_03555: photosystem II reaction center protein Psb28 [K08903]
* psb28 (HCG48_11555): photosystem II reaction center protein Psb28 [K08904]
* HCG48_01615: c-type cytochrome [K08906]
* HCG48_13750: c-type cytochrome [K08906]
* HCG48_05805: hypothetical protein [K21162]

Modules complete in this genome
* Lysine biosynthesis, DAP aminotransferase pathway, aspartate => lysine (M00527)
* Tocopherol/tocotorienol biosynthesis, homogentisate + phytyl/geranylgeranyl-PP => tocopherol/tocotorienol (M00112)
* Cysteine biosynthesis, serine => cysteine (M00021)
* Tryptophan biosynthesis, chorismate => tryptophan (M00023)
* C10-C20 isoprenoid biosynthesis, bacteria (M00364)
* Ornithine biosynthesis, glutamate => ornithine (M00028)
* De novo purine biosynthesis, PRPP + glutamine => IMP (M00048)
* Adenine ribonucleotide biosynthesis, IMP => ADP,ATP (M00049)
* Guanine ribonucleotide biosynthesis, IMP => GDP,GTP (M00050)
* Pyrimidine ribonucleotide biosynthesis, UMP => UDP/UTP,CDP/CTP (M00052)
* beta-Oxidation, acyl-CoA synthesis (M00086)
* Polyamine biosynthesis, arginine => agmatine => putrescine => spermidine (M00133)
* NAD(P)H:quinone oxidoreductase, chloroplasts and cyanobacteria (M00145)
* Citrate cycle, first carbon oxidation, oxaloacetate => 2-oxoglutarate (M00010)
* Glycolysis, core module involving three-carbon compounds (M00002)
* Gluconeogenesis, oxaloacetate => fructose-6P (M00003)
* Pentose phosphate pathway (Pentose phosphate cycle) (M00004)
* PRPP biosynthesis, ribose-5P => PRPP (M00005)
* Pentose phosphate pathway, oxidative phase, glucose-6P => ribulose-5P (M00006)
* Glycolysis (Embden-Meyerhof pathway), glucose => pyruvate (M00001)
* NAD biosynthesis, aspartate => quinolinate => NAD (M00115)
* Pentose phosphate pathway, non-oxidative phase, fructose-6P => ribose-5P (M00007)
* Proline biosynthesis, glutamate => proline (M00015)
* Threonine biosynthesis, aspartate => homoserine => threonine (M00018)
* Coenzyme A biosynthesis, pantothenate => CoA (M00120)
* Heme biosynthesis, plants and bacteria, glutamate => heme (M00121)
* C5 isoprenoid biosynthesis, non-mevalonate pathway (M00096)
* Lycopene biosynthesis, geranylgeranyl-PP => lycopene (M00097)
* Assimilatory sulfate reduction, sulfate => H2S (M00176)
* Cytochrome c oxidase, prokaryotes (M00155)
* Glycine cleavage system (M00621)
* Assimilatory nitrate reduction, nitrate => ammonia (M00531)
* F-type ATPase, prokaryotes and chloroplasts (M00157)
* Cytochrome b6f complex (M00162)
* Leucine biosynthesis, 2-oxoisovalerate => 2-oxoisocaproate (M00432)
* Fatty acid biosynthesis, initiation (M00082)
* Fatty acid biosynthesis, elongation (M00083)
* Photosystem II (M00161)
* CAM (Crassulacean acid metabolism), dark (M00168)
* Pyruvate oxidation, pyruvate => acetyl-CoA (M00307)
* Photosystem I (M00163)
* Reductive pentose phosphate cycle (Calvin cycle) (M00165)
* Arginine biosynthesis, ornithine => arginine (M00844)
* dTDP-L-Rha biosynthesis, Glc-1P => dTDP-L-Rha (M00793)
* Glycogen biosynthesis, glucose-1P => glycogen/starch (M00854)
* Lipoic acid biosynthesis, plants and bacteria, octanoyl-ACP => dihydrolipoyl-E2/H (M00881)
* Molybdenum cofactor biosynthesis, GTP => molybdenum cofactor (M00880)
* Proline degradation, proline => glutamate (M00970)
* Phylloquinone biosynthesis, chorismate (+ phytyl-PP) => phylloquinol (M00932)
* UDP-GlcNAc biosynthesis, prokaryotes, Fru-6P => UDP-GlcNAc (M00909)
* Biotin biosynthesis, BioU pathway, pimeloyl-ACP/CoA => biotin (M00950)
* UDP-MurNAc biosynthesis, Fru-6P => UDP-MurNAc (M00995)
* GDP-L-Fuc biosynthesis, GDP-Man => GDP-L-Fuc (M01016)
* PreQ1 biosynthesis, GTP => 7-Aminomethyl-7-deazaguanine (M00988)
* Sulfoquinovosyldiacylglycerol (SQDG) biosynthesis, glucose-1P => SQDG (M01048)
* Ornithine-ammonia cycle (M00978)
* Zeaxanthin biosynthesis, lycopene => beta-carotene => zeaxanthin (M01045)
* GDP-Man biosynthesis, Fru-6P => GDP-Man (M01000)
